AGORA2 Escherichia coli KTE99: Sulfur metabolism
Organism: Escherichia coli KTE99
15 reactions and 24 genes.

1. S-Alkyl-L-cysteine S-oxide alkyl-sulfenate-lyase
   S-Alkyl-L-cysteine S-oxide ⇌ 2-aminoacrylic acid + Alkyl sulfenate  (cytosol)
   Genes: WI3_RS08175 or WP_001357669.1

2. Adenosine phosphosulfate reductase (Menaquinol), EC 1.8.4.8
   Menaquinol 8 + Phosphoadenosine phosphosulfate → 2 H+ + Menaquinone 8 + adenosine 3,5-bismonophosphate(4-) + Sulfite  (cytosol)
   Genes: 1169371.3.2871_12.peg

3. 3-Phosphoadenylylsulfate:triglucosyl-1-O-alkyl-2-O-acylglycerol 6-sulfotransferase
   alpha-D-Glucosyl-1,6-alpha-D-glucosyl-1,6-alpha-D-glucosyl-1,3-1-O- alkyl-2-O-acylglycerol + Phosphoadenosine phosphosulfate ⇌ 6-Sulfo-alpha-D-glucosyl-1,6-alpha-D-glucosyl-1,6-alpha-D-glucosyl- 1,3-1-O-alkyl-2-O-acylglycerol + H+ + adenosine 3,5-bismonophosphate(4-)  (cytosol)
   Genes: WP_001534531.1

4. sulfite reductase (NADPH2), EC 1.8.1.2
   5 H+ + 3 NADPH + Sulfite → 3 H2O + Hydrogen sulfide + 3 NADP+  (cytosol)
   Genes: 1169371.3.2872_14.peg or 1169371.3.2873_15.peg

5. Thiosulfate thiol sulfurtransferase
   2 Reduced glutathione + thiosulfate(2-) ⇌ Oxidized glutathione + Hydrogen sulfide + Sulfite  (cytosol)
   Genes: WP_000144571.1

6. Thiosulfate Sulfurtransferase, EC 2.8.1.1
   hydrogen cyanide + thiosulfate(2-) ⇌ H+ + Sulfite + thiocyanate  (cytosol)
   Genes: WI3_RS05780

7. thiol-containing-reductant:hydroperoxide oxidoreductase
   2 Aryl thiol + Hydroperoxide ⇌ H2O + alcohol + Oxidized thiol-containing reductant (R-S-S-R)  (cytosol)
   Genes: WP_000152307.1 or WP_001068682.1

8. 2-mercaptoethanesulfonate,acetoacetate:NADP+ oxidoreductase
   Acetoacetate + Coenzyme M + NADP+ ⇌ CO2 + NADPH + 2-(2-Oxopropylthio)ethanesulfonate  (cytosol)
   Genes: WP_000537432.1

9. S-Methyl-3-phospho-1-thio-D-glycerate phosphohydrolase
   H2O + S-Methyl-3-phospho-1-thio-D-glycerate ⇌ H+ + S-Methyl-1-thio-D-glycerate + phosphate  (cytosol)
   Genes: WP_001031712.1 or WI3_RS05980

10. Sulfoacetaldehyde acetyltransferase, EC 2.3.3.15
   phosphate + Sulfoacetaldehyde → Acetyl phosphate + H+ + Sulfite  (cytosol)
   Genes: WP_001285915.1 or WI3_RS21180

11. Sulfate adenyltransferase, EC 2.7.7.4
   ATP + GTP + H2O + sulfate → 5-adenylyl sulfate(2-) + GDP + phosphate + Diphosphate  (cytosol)
   Genes: (WP_000372397.1 or WI3_RS09590) and WI3_RS09595

12. Taurine dioxygenase, EC 1.14.11.17
   2-Oxoglutarate + O2 + Taurine → Aminoacetaldehyde + CO2 + H+ + Sulfite + Succinate  (cytosol)
   Genes: WI3_RS21015

13. FMN-dependent monooxygenase taurine
   Reduced FMN + O2 + Taurine → Aminoacetaldehyde + FMN + H2O + H+ + Sulfite  (cytosol)
   Genes: WP_000055976.1 or WI3_RS18505

14. AMP,sulfite:thioredoxin-disulfide oxidoreductase(adenosine-5-phosphosulfate-forming), EC 1.8.4.10
   H2O + Phosphoadenosine phosphosulfate + Reduced thioredoxin → AMP + 2 H+ + phosphate + Sulfite + Oxidized thioredoxin  (cytosol)
   Genes: unknown gene and WI3_RS09575

15. Thioredoxin reductase (EC 1.8.1.9)
   H+ + NADPH + Oxidized thioredoxin ⇌ NADP+ + Reduced thioredoxin  (cytosol)
   Genes: WP_001182766.1 or WI3_RS18715